One subsystem of E_coli_KTE31_388739.3_gf_def (MGXlab/DNNGIOR), a genome-scale metabolic model of an organism or community that the file does not name: 32 reactions.
The model file names no subsystems; reactions are grouped by the subsystem or pathway that their identifiers have in BiGG, VMH, KEGG or MetaCyc, so a group may be only a fragment of its pathway.

1. S-Adenosyl-L-methionine:1-precorrin-6Y C5,15-methyltransferase, EC 2.1.1.132
   Precorrin 6B + 2 S-Adenosyl-L-methionine => Precorrin 8 + CO2 + 2 S-Adenosyl-homocysteine + 2 H+  (cytosol)

2. S-Adenosyl-L-methionine:precorrin-3B C17-methyltransferase, EC 2.1.1.131
   Precorrin 3B + S-Adenosyl-L-methionine <=> Precorrin 4 + S-Adenosyl-homocysteine + 2 H+  (cytosol)

3. S-adenosyl-L-methionine:precorrin-4 C11 methyltransferase, EC 2.1.1.133
   Precorrin 4 + S-Adenosyl-L-methionine <=> Precorrin 5 + S-Adenosyl-homocysteine + H+  (cytosol)

4. Precorrin 5 <=> Precorrin 6X, EC 2.1.1.152
   S-Adenosyl-L-methionine + Precorrin 5 + H2O <=> S-Adenosyl-homocysteine + Acetate + Precorrin 6A + 2 H+  (cytosol)

5. S-Adenosyl-L-methionine:precorrin-4 C20-methyltransferase, EC 2.1.1.130
   Precorrin 2 + S-Adenosyl-L-methionine <=> Precorrin 3A + S-Adenosyl-homocysteine + H+  (cytosol)

6. precorrin-3A,NADH:oxygen oxidoreductase (20-hydroxylating), EC 1.14.13.83
   Precorrin 3A + NADH + O2 + 2 H+ => H2O + NAD + Precorrin 3B  (cytosol)

7. precorrin-6Y:NADP+ oxidoreductase, EC 1.3.1.54
   NADP + Precorrin 6B <=> Precorrin 6A + NADPH + H+  (cytosol)

8. Precorrin 8X 11,12-methylmutase, EC 5.4.1.2, 5.4.99.61
   3 H+ + Precorrin 8 <=> Hydrogenobyrinate  (cytosol)

9. rxn06887, EC 6.3.5.9
   Hydrogenobyrinate + 2 L-Glutamine + 2 H2O + 2 ATP => Hydrogenobyrinate diamide + 2 ADP + 2 Phosphate + 2 L-Glutamate + 2 H+  (cytosol)

10. L-Glutamate:tRNA(Glu) ligase (AMP-forming), EC 6.1.1.17, 6.1.1.24
   tRNA-Glu + ATP + L-Glutamate => L-Glutamyl-tRNA-Glu + PPi + AMP + H+  (cytosol)

11. GLUTRR, EC 1.2.1.70
   NADPH + H+ + L-Glutamyl-tRNA-Glu <=> NADP + L-Glutamate1-semialdehyde + tRNA-Glu  (cytosol)

12. (S)-4-Amino-5-oxopentanoate 4,5-aminomutase, EC 5.4.3.8
   5-Aminolevulinate <=> L-Glutamate1-semialdehyde  (cytosol)

13. hydrogenobyrinic-acid-a,c-diamide:cobalt cobalt-ligase (ADP-forming), EC 6.6.1.2
   Co2+ + H2O + ATP + Hydrogenobyrinate diamide => Cob(II)yrinate diamide + ADP + Phosphate + 2 H+  (cytosol)

14. L-threonine-O-3-phosphate carboxy-lyase, EC 4.1.1.81
   L-Threonine phosphate + H+ => CO2 + (R)-1-Aminopropan-2-yl phosphate  (cytosol)

15. adenosylcobyric acid:(R)-1-aminopropan-2-yl phosphate ligase, EC 6.3.1.10
   (R)-1-Aminopropan-2-yl phosphate + Adenosylcobyric acid + ATP => Adenosyl cobinamide phosphate + ADP + Phosphate + H+  (cytosol)

16. Adenosyl cobinamide phosphate guanyltransferase, EC 2.7.7.62
   GTP + Adenosyl cobinamide phosphate => Adenosylcobinamide-GDP + PPi + H+  (cytosol)

17. ATP:cob(I)yrinic acid-a,c-diamide Cobeta-adenosyltransferase, EC 2.5.1.17
   Cob(I)yrinate diamide + ATP + H+ => Adenosyl cobyrinate diamide + Triphosphate  (cytosol)

18. S-Adenosyl-L-methionine:uroporphyrin-III C-methyltransferase, EC 4.99.1.4
   2 H+ + Siroheme <=> Sirohydrochlorin + Fe2+  (cytosol)

19. Protoporphyrin ferro-lyase, EC 4.99.1.1
   Protoporphyrin + Fe2+ <=> Heme + 2 H+  (cytosol)

20. rxn05120, EC 2.5.1.-
   Heme + Farnesyldiphosphate + H2O => hemeO + PPi + H+  (cytosol)

21. 5-Aminolevulinate hydro-lyase(adding 5-aminolevulinate and, EC 4.2.1.24
   2 5-Aminolevulinate => 2 H2O + H+ + Porphobilinogen  (cytosol)

22. Porphobilinogen ammonia-lyase (polymerizing), EC 2.5.1.61, 4.3.1.8
   4 Porphobilinogen + H2O => Hydroxymethylbilane + 4 NH3  (cytosol)

23. Hydroxymethylbilane hydro-lyase(cyclizing), EC 4.2.1.75
   Hydroxymethylbilane <=> UroporphyrinogenIII + H2O  (cytosol)

24. Uroporphyrinogen-III carboxy-lyase, EC 4.1.1.37
   UroporphyrinogenIII + 4 H+ => CoproporphyrinogenIII + 4 CO2  (cytosol)

25. coproporphyrinogen-III:S-adenosyl-L-methionine, EC 1.3.98.3, 1.3.99.22
   CoproporphyrinogenIII + 2 S-Adenosyl-L-methionine => ProtoporphyrinogenIX + 2 5'-Deoxyadenosine + 2 CO2 + 2 L-Methionine  (cytosol)

26. Nicotinate-nucleotide:dimethylbenzimidazole, EC 2.4.2.21
   Dimethylbenzimidazole + Nicotinate ribonucleotide <=> alpha-Ribazole 5'-phosphate + H+ + Niacin  (cytosol)

27. ATP:cob(I)alamin Co-beta-adenosyltransferase, EC 2.5.1.17
   Cbl + ATP => Calomide + Triphosphate  (cytosol)

28. adenosylcobyric acid:(R)-1-aminopropan-2-ol ligase (ADP-forming), EC 6.3.1.10
   1-Aminopropan-2-ol + ATP + Adenosylcobyric acid => ADP + Phosphate + H+ + Adenosyl cobinamide  (cytosol)

29. Adenosyl cobinamide kinase, EC 2.7.1.156
   Adenosyl cobinamide + ATP => ADP + H+ + Adenosyl cobinamide phosphate  (cytosol)

30. rxn04413, EC 2.7.1.156
   GTP + Adenosyl cobinamide => GDP + H+ + Adenosyl cobinamide phosphate  (cytosol)

31. ATP:cobinamide Cobeta-adenosyltransferase, EC 2.5.1.17
   Cobinamide + ATP + H+ => Triphosphate + Adenosyl cobinamide  (cytosol)

32. Uroporphyrinogen I carboxy-lyase, EC 4.1.1.37
   UroporphyrinogenI + 4 H+ => CoproporphyrinogenI + 4 CO2  (cytosol)

Subsystem: Porphyrin and chlorophyll metabolism